Path2Models BMID000000141816: Valine, leucine and isoleucine degradation
Organism: Streptococcus suis (strain P1/7)
14 reactions and 9 genes.
The model assigns no subsystems; reactions are grouped by the KEGG pathway of their KEGG reaction, so a group may be only a fragment of its pathway. Arrows are two-way because the pipeline did not curate directions.

1. acetyl-CoA:acetoacetyl-CoA C-acetyltransferase (thioester-hydrolysing, carboxymethyl-forming) (MNXR2982_i), EC 2.3.3.10, 4.1.3.5
   H(+) + CoA + (3S)-3-hydroxy-3-methylglutaryl-CoA(5-) <=> acetoacetyl-CoA(4-) + H2O + acetyl-CoA(4-)  (intracellular)
   Genes: SSU1453
   KEGG R01978

2. Acetyl-CoA:acetyl-CoA C-acetyltransferase (MNXR341_i), EC 2.3.1.16, 2.3.1.9
   CoA + acetoacetyl-CoA(4-) <=> 2 acetyl-CoA(4-)  (intracellular)
   Genes: SSU1452
   KEGG R00238

3. L-Isoleucine:oxygen oxidoreductase (deaminating) (MNXR5949_i), EC 1.4.3.2
   H2O + L-isoleucine zwitterion + dioxygen <=> NH4(+) + hydrogen peroxide + (S)-3-methyl-2-oxovalerate  (intracellular)
   Genes: SSU0719
   KEGG R02197

4. L-Isoleucine:2-oxoglutarate aminotransferase (MNXR31743_i), EC 2.6.1.42, 2.6.1.67
   2-oxoglutarate + L-isoleucine zwitterion <=> (S)-3-methyl-2-oxovalerate + L-glutamate  (intracellular)
   Genes: SSU0719 or MetaCyc_GJDS_767_MONOMER
   KEGG R02199

5. R07603 (MNXR60447_i), EC 1.2.4.4
   2 H(+) + (S)-3-methyl-2-oxovalerate + Thiamine diphosphate <=> CO(2) + 2-Methyl-1-hydroxybutyl-TPP  (intracellular)
   Genes: SSU1634
   KEGG R07603

6. R07604 (MNXR60448_i), EC 1.2.4.4
   H(+) + [Dihydrolipoyllysine-residue (2-methylpropanoyl)transferase] S-(2-methylbutanoyl)dihydrolipoyllysine + Thiamine diphosphate <=> 2-Methyl-1-hydroxybutyl-TPP + Enzyme N6-(lipoyl)lysine  (intracellular)
   Genes: SSU1634
   KEGG R07604

7. enzyme N6-(dihydrolipoyl)lysine:NAD+ oxidoreductase (MNXR60456_i), EC 1.8.1.4
   H(+) + NADH(2-) + Enzyme N6-(lipoyl)lysine <=> dihydrolipoylprotein + NAD(+)  (intracellular)
   Genes: SSU1634 or SSU1635 or SSU1636 or SSU1637
   KEGG R07618

8. (S)-2-methylbutanoyl-CoA:enzyme N6-(dihydrolipoyl)lysine S-(2-methylbutanoyl)transferase (MNXR59455_i), EC 2.3.1.168
   dihydrolipoylprotein + 2-methylbutanoyl-CoA <=> CoA + [Dihydrolipoyllysine-residue (2-methylpropanoyl)transferase] S-(2-methylbutanoyl)dihydrolipoyllysine  (intracellular)
   Genes: SSU1634
   KEGG R03174

9. L-leucine:NAD+ oxidoreductase (deaminating) (MNXR5732_i), EC 1.4.1.9
   H(+) + NADH(2-) + NH4(+) + 4-methyl-2-oxopentanoate <=> L-leucine zwitterion + H2O + NAD(+)  (intracellular)
   Genes: SSU0719
   KEGG R01088

10. L-Leucine:2-oxoglutarate aminotransferase (MNXR31792_i), EC 2.6.1.42, 2.6.1.6, 2.6.1.67
   4-methyl-2-oxopentanoate + L-glutamate <=> L-leucine zwitterion + 2-oxoglutarate  (intracellular)
   Genes: SSU0719 or MetaCyc_GJDS_767_MONOMER
   KEGG R01090

11. L-Valine:2-oxoglutarate aminotransferase (MNXR32586_i), EC 2.6.1.42, 2.6.1.6
   3-methyl-2-oxobutanoate + L-glutamate <=> L-valine zwitterion + 2-oxoglutarate  (intracellular)
   Genes: SSU0719 or SSU0319 or MetaCyc_GJDS_767_MONOMER
   KEGG R01214

12. L-3-amino-isobutanoate:2-oxoglutarate aminotransferase (MNXR30457_i), EC 2.6.1.22
   2-oxoglutarate + (S)-3-aminoisobutyric acid zwitterion <=> L-glutamate + (S)-methylmalonate semialdehyde  (intracellular)
   KEGG R04188

13. 3-Hydroxy-2-methylpropanoate:NAD+ oxidoreductase (MNXR2960_i), EC 1.1.1.31, 1.1.1.35
   3-hydroxy-2-isobutyrate + NAD(+) <=> H(+) + NADH(2-) + (S)-methylmalonate semialdehyde  (intracellular)
   KEGG R05066

14. L-Valine:NAD+ oxidoreductase(deaminating) (MNXR14818_i), EC 1.4.1.23, 1.4.1.9
   H(+) + NADH(2-) + NH4(+) + 3-methyl-2-oxobutanoate <=> L-valine zwitterion + H2O + NAD(+)  (intracellular)
   Genes: SSU0319 or SSU0719
   KEGG R01434